AGORA2 Lactobacillus brevis subsp gravesensis ATCC 27305: Starch and sucrose metabolism
Organism: Lactobacillus brevis subsp gravesensis ATCC 27305
15 reactions and 11 genes.
Reactions are grouped by the subsystem they have in other AGORA2 strains.

1. 1,4-beta-D-Glucan glucohydrolase (BGLA), EC 3.2.1.21
   cellobiose + H2O => 2 D-glucose  (cytoplasm)
   Genes: 525310.3.peg.1928
   MetaNetX MNXR6106

2. beta-glucosidase (methyl-alpha-D-glucoside) (MADGBG), EC 3.2.1.21
   H2O + alpha-Methyl-D-glucoside <=> D-glucose + methanol  (cytoplasm)
   Genes: 525310.3.peg.1928
   MetaNetX MNXR94312

3. beta-glucosidase (MBDGBG), EC 3.2.1.21
   H2O + beta-Methylglucoside <=> D-glucose + methanol  (cytoplasm)
   Genes: 525310.3.peg.1928
   MetaNetX MNXR94313

4. Maltose phosphorylase (MLTP4), EC 2.4.1.8
   Maltose + phosphate <=> beta D-Glucose 1-phosphate + D-glucose  (cytoplasm)
   Genes: 525310.3.peg.371 or 525310.3.peg.984
   MetaNetX MNXR93724

5. alpha,alpha-Trehalose:orthophosphate beta-D-glucosyltransferase (TREGLUDR2), EC 2.4.1.64
   phosphate + Trehalose <=> beta D-Glucose 1-phosphate + D-glucose  (cytoplasm)
   Genes: 525310.3.peg.371 or 525310.3.peg.984
   MetaNetX MNXR93767

6. Maltodextrin glucosidase (dextrin) (DEXTRINASE), EC 3.2.1.20
   Dextrin + 5 H2O => 6 D-glucose  (cytoplasm)
   Genes: 525310.3.peg.418 or 525310.3.peg.619 or 525310.3.peg.897
   MetaNetX MNXR94314

7. Isomaltose 6-alpha-D-glucanohydrolase (ISOMALT), EC 3.2.1.10
   H2O + Isomaltose, Brachiose => 2 D-glucose  (cytoplasm)
   Genes: 525310.3.peg.418 or 525310.3.peg.619 or 525310.3.peg.897
   MetaNetX MNXR93734

8. Maltodextrin glucosidase (maltoheptaose) (MLTG5), EC 3.2.1.1
   H2O + maltoheptaose => D-glucose + Maltohexaose  (cytoplasm)
   Genes: 525310.3.peg.418 or 525310.3.peg.619 or 525310.3.peg.897
   MetaNetX MNXR94230

9. Maltodextrin glucosidase (maltohexaose) (MLTG4), EC 3.2.1.1
   H2O + Maltohexaose => D-glucose + maltopentaose  (cytoplasm)
   Genes: 525310.3.peg.418 or 525310.3.peg.619 or 525310.3.peg.897
   MetaNetX MNXR94229

10. Maltodextrin glucosidase (maltopentaose) (MLTG3), EC 3.2.1.1
   H2O + maltopentaose => D-glucose + Maltotetraose  (cytoplasm)
   Genes: 525310.3.peg.418 or 525310.3.peg.619 or 525310.3.peg.897
   MetaNetX MNXR93798

11. Maltodextrin glucosidase (maltotetraose) (MLTG2), EC 3.2.1.1
   H2O + Maltotetraose => D-glucose + maltotriose  (cytoplasm)
   Genes: 525310.3.peg.418 or 525310.3.peg.619 or 525310.3.peg.897
   MetaNetX MNXR94228

12. Maltodextrin Glucosidase (Maltotriose) (MLTG1), EC 3.2.1.20
   H2O + maltotriose => D-glucose + Maltose  (cytoplasm)
   Genes: 525310.3.peg.418 or 525310.3.peg.619 or 525310.3.peg.897
   MetaNetX MNXR101619

13. Alpha-Glucosidase (MALT), EC 3.2.1.20
   H2O + Maltose => 2 D-glucose  (cytoplasm)
   Genes: 525310.3.peg.1682 or 525310.3.peg.418 or 525310.3.peg.619 or 525310.3.peg.897
   KEGG R00028; MetaNetX MNXR101350

14. maltose O-acetyltransferase (MALTATr), EC 2.3.1.79
   Acetyl-CoA + Maltose <=> Acetyl-maltose + CoA  (cytoplasm)
   Genes: 525310.3.peg.1274 or 525310.3.peg.1424 or 525310.3.peg.1925
   MetaNetX MNXR3392

15. trehalose 6-phosphate:phosphate b-D-glucosyltransferase (TRE6PPGT), EC 2.4.1.216
   phosphate + alpha,alpha-Trehalose 6-phosphate <=> D-Glucose 1-phosphate + D-Glucose 6-phosphate  (cytoplasm)
   Genes: 525310.3.peg.2455
   MetaNetX MNXR70913

Genes: 525310.3.peg.1928, 525310.3.peg.418, 525310.3.peg.619, 525310.3.peg.897, 525310.3.peg.1682, 525310.3.peg.1274, 525310.3.peg.1424, 525310.3.peg.1925, 525310.3.peg.371, 525310.3.peg.984, 525310.3.peg.2455